filtered-Reactions.tbl (DriesClose/Validation-PaRMMoSaHN): L-ornithine biosynthesis II
Organism: an organism or community that the file does not name
3 reactions and 2 genes.

1. ATP:L-glutamate 5-phosphotransferase (rxn00179_c0), EC 2.7.2.11
   ATP + L-Glutamate <=> ADP + L-Glutamyl 5-phosphate  (cytosol)
   Genes: OCPOBL_08150

2. L-glutamate-5-semialdehyde:NADP+ 5-oxidoreductase (phosphorylating) (rxn02373_c0), EC 1.2.1.41
   H+ + NADPH + L-Glutamyl 5-phosphate => Phosphate + NADP + L-Glutamate5-semialdehyde  (cytosol)
   Genes: OCPOBL_13910

3. (S)-4-Amino-5-oxopentanoate:NADP+ 5-oxidoreductase (rxn02990_c0), EC 1.2.1.41
   NADPH + L-Glutamyl 1-phosphate => Phosphate + NADP + L-Glutamate1-semialdehyde  (cytosol)
   Genes: OCPOBL_13910